Microbial metabolism in diverse environments - Micrococcus yunnanensis (part 2 of 2)
KEGG pathway myu01120
Organism: Micrococcus yunnanensis (Prokaryotes > Bacteria > Actinomycetota > Micrococcus)
Genes are placed on KEGG's reference pathway by orthology. The organism may not use every step.
Only part of this genome's gene assignments is listed here.

Further reactions:
- Pyruvate <=> Acetyl-CoA. Pyruvate + CoA + NAD+ <=> Acetyl-CoA + CO2 + NADH + H+ (R00209, EC 1.2.1.104). Catalysed by pyruvate dehydrogenase E1 component: aceE (M8233_04355); dihydrolipoyl dehydrogenase: lpdA (M8233_06385); pyruvate dehydrogenase E2 component (dihydrolipoyllysine-residue acetyltransferase): sucB (M8233_06390).
- Pyruvate + Succinate semialdehyde <=> 2,4-Dihydroxyhept-2-enedioate. Succinate semialdehyde + Pyruvate <=> 2,4-Dihydroxyhept-2-enedioate (R01647, EC 4.1.2.52). Catalysed by 4-hydroxy-2-oxoheptanedioate aldolase: M8233_09560.
- Succinate semialdehyde <=> Succinate. Succinate semialdehyde + NAD+ + H2O <=> Succinate + NADH + H+ (R00713, EC 1.2.1.16). Catalysed by succinate-semialdehyde dehydrogenase / glutarate-semialdehyde dehydrogenase: M8233_02450, M8233_03660, M8233_04800.
- Succinate semialdehyde <=> Succinate. Succinate semialdehyde + NADP+ + H2O <=> Succinate + NADPH + H+ (R00714, EC 1.2.1.16, 1.2.1.79). Catalysed by succinate-semialdehyde dehydrogenase / glutarate-semialdehyde dehydrogenase: M8233_02450, M8233_03660, M8233_04800.
- (S)-3-Hydroxybutanoyl-CoA <=> Acetoacetyl-CoA. (S)-3-Hydroxybutanoyl-CoA + NADP+ <=> Acetoacetyl-CoA + NADPH + H+ (R01976, EC 1.1.1.157). Catalysed by 3-hydroxybutyryl-CoA dehydrogenase: M8233_09725, M8233_09755.
- Oxaloacetate <=> Phosphoenolpyruvate. GTP + Oxaloacetate <=> GDP + Phosphoenolpyruvate + CO2 (R00431, EC 4.1.1.32). Catalysed by phosphoenolpyruvate carboxykinase (GTP): M8233_01515.
- Oxaloacetate <=> Phosphoenolpyruvate. ITP + Oxaloacetate <=> IDP + Phosphoenolpyruvate + CO2 (R00726, EC 4.1.1.32). Catalysed by phosphoenolpyruvate carboxykinase (GTP): M8233_01515.
- L-Glutamate <=> L-Glutamine. 2 L-Glutamate + NADP+ <=> L-Glutamine + 2-Oxoglutarate + NADPH + H+ (R00114, EC 1.4.1.13). Catalysed by glutamate synthase (NADPH) large chain: gltB; glutamate synthase (NADPH) small chain: M8233_05195.
- L-Glutamate <=> 2-Oxoglutarate. L-Glutamate + NAD+ + H2O <=> 2-Oxoglutarate + Ammonia + NADH + H+ (R00243, EC 1.4.1.3). Catalysed by glutamate dehydrogenase (NAD(P)+): M8233_00160.
- 2-Oxoglutarate <=> Succinyl-CoA. 2-Oxoglutarate + CoA + NAD+ <=> Succinyl-CoA + CO2 + NADH + H+ (R08549, EC 1.2.1.105). Catalysed by dihydrolipoyl dehydrogenase: lpdA; multifunctional 2-oxoglutarate metabolism enzyme: M8233_03595.
- 4-Aminobutanoate <=> Succinate semialdehyde. 4-Aminobutanoate + 2-Oxoglutarate <=> Succinate semialdehyde + L-Glutamate (R01648, EC 2.6.1.19). Catalysed by 4-aminobutyrate aminotransferase / (S)-3-amino-2-methylpropionate transaminase / 5-aminovalerate transaminase: gabT.
- L-Glutamate <=> L-Glutamyl-tRNA(Glu). tRNA(Glu) + L-Glutamate + ATP <=> L-Glutamyl-tRNA(Glu) + Diphosphate + AMP (R05578, EC 6.1.1.17). Catalysed by glutamyl-tRNA synthetase: gluQRS (M8233_01135), gltX (M8233_04055).
- L-Glutamyl-tRNA(Glu) <=> (S)-4-Amino-5-oxopentanoate. L-Glutamyl-tRNA(Glu) + NADPH + H+ <=> (S)-4-Amino-5-oxopentanoate + tRNA(Glu) + NADP+ (R04109, EC 1.2.1.70). Catalysed by glutamyl-tRNA reductase: M8233_07280.
- (S)-4-Amino-5-oxopentanoate <=> 5-Aminolevulinate. 5-Aminolevulinate <=> (S)-4-Amino-5-oxopentanoate (R02272, EC 5.4.3.8). Catalysed by glutamate-1-semialdehyde 2,1-aminomutase: hemL (M8233_07225).
- 5-Aminolevulinate <=> Porphobilinogen. 2 5-Aminolevulinate <=> Porphobilinogen + 2 H2O (R00036, EC 4.2.1.24). Catalysed by porphobilinogen synthase: hemB (M8233_07230).
- Porphobilinogen <=> Hydroxymethylbilane. 4 Porphobilinogen + H2O <=> Hydroxymethylbilane + 4 Ammonia (R00084, EC 2.5.1.61). Catalysed by hydroxymethylbilane synthase: hemC (M8233_07255).
- Uroporphyrinogen III <=> Precorrin 2. 2 S-Adenosyl-L-methionine + Uroporphyrinogen III <=> 2 S-Adenosyl-L-homocysteine + Precorrin 2 (R03194, EC 2.1.1.107). Catalysed by uroporphyrin-III C-methyltransferase / precorrin-2 dehydrogenase / sirohydrochlorin ferrochelatase: cobA (M8233_04675).
- Precorrin 2 <=> Sirohydrochlorin. Precorrin 2 + NAD+ <=> Sirohydrochlorin + NADH + H+ (R03947, EC 1.3.1.76). Catalysed by uroporphyrin-III C-methyltransferase / precorrin-2 dehydrogenase / sirohydrochlorin ferrochelatase: cobA.
- Isocitrate <=> Glyoxylate. Isocitrate <=> Succinate + Glyoxylate (R00479, EC 4.1.3.1). Catalysed by isocitrate/methylisocitrate lyase: aceA.
- 3-Phospho-D-glycerate <=> 3-Phosphonooxypyruvate. 3-Phospho-D-glycerate + NAD+ <=> 3-Phosphonooxypyruvate + NADH + H+ (R01513, EC 1.1.1.95). Catalysed by D-3-phosphoglycerate dehydrogenase / 2-oxoglutarate reductase: serA (M8233_04015).
- D-Fructose 6-phosphate <=> D-Fructose 1,6-bisphosphate. Diphosphate + D-Fructose 6-phosphate <=> Orthophosphate + D-Fructose 1,6-bisphosphate (R00764, EC 2.7.1.90). Catalysed by ATP-dependent phosphofructokinase / diphosphate-dependent phosphofructokinase: M8233_08310.
- D-Ribose 5-phosphate <=> 5-Phospho-alpha-D-ribose 1-diphosphate. ATP + D-Ribose 5-phosphate <=> AMP + 5-Phospho-alpha-D-ribose 1-diphosphate (R01049, EC 2.7.6.1). Catalysed by ribose-phosphate pyrophosphokinase: M8233_02505.
- L-Serine <=> O-Acetyl-L-serine. L-Serine + Acetyl-CoA <=> O-Acetyl-L-serine + CoA (R00586, EC 2.3.1.30). Catalysed by serine O-acetyltransferase: cysE (M8233_04410).
- Hydrogen sulfide + O-Acetyl-L-serine <=> Acetate + L-Cysteine. O-Acetyl-L-serine + Hydrogen sulfide <=> L-Cysteine + Acetate (R00897, EC 2.5.1.47). Catalysed by cysteine synthase: cysK (M8233_04415).
- L-Serine <=> 5,10-Methylenetetrahydromethanopterin. L-Serine + 5,6,7,8-Tetrahydromethanopterin <=> 5,10-Methylenetetrahydromethanopterin + Glycine + H2O (R09099, EC 2.1.2.1). Catalysed by glycine hydroxymethyltransferase: M8233_02115.
- 2-Phospho-D-glycerate <=> 3-Phospho-D-glycerate (R01518, EC 5.4.2.11). Catalysed by 2,3-bisphosphoglycerate-dependent phosphoglycerate mutase: M8233_01625.
- alpha-D-Glucose 6-phosphate <=> beta-D-Fructose 6-phosphate (R02740, EC 5.3.1.9). Catalysed by glucose-6-phosphate isomerase: M8233_05395.
- 3-Fumarylpyruvate <=> Fumarate + Pyruvate. 3-Fumarylpyruvate + H2O <=> Fumarate + Pyruvate (R01085, EC 3.7.1.5). Catalysed by acylpyruvate hydrolase: M8233_01740.
- Phenol <=> Catechol. Phenol + Oxygen + NADPH + H+ <=> Catechol + NADP+ + H2O (R00815, EC 1.14.13.7). Catalysed by phenol 2-monooxygenase (NADPH): M8233_09665.
- 3,4-Dihydroxybenzoate <=> 3-Carboxy-cis,cis-muconate. 3,4-Dihydroxybenzoate + Oxygen <=> 3-Carboxy-cis,cis-muconate (R01631, EC 1.13.11.3). Catalysed by protocatechuate 3,4-dioxygenase, alpha subunit: pcaG (M8233_09635); protocatechuate 3,4-dioxygenase, beta subunit: pcaH (M8233_09640).
- 4-Hydroxybenzoate <=> 3,4-Dihydroxybenzoate. 4-Hydroxybenzoate + Oxygen + NADPH + H+ <=> 3,4-Dihydroxybenzoate + NADP+ + H2O (R01298, EC 1.14.13.2). Catalysed by p-hydroxybenzoate 3-monooxygenase: M8233_09645.
- Formaldehyde <=> Formate. Formaldehyde + NAD+ + H2O <=> Formate + NADH + H+ (R00604, EC 1.2.1.46). Catalysed by glutathione-independent formaldehyde dehydrogenase: M8233_01940.
- 3-Cresol <=> 2,3-Dihydroxytoluene. 3-Cresol + Oxygen + NADPH + H+ <=> 2,3-Dihydroxytoluene + NADP+ + H2O (R03566, EC 1.14.13.7). Catalysed by phenol 2-monooxygenase (NADPH): M8233_09665.
- L-Aspartate 4-semialdehyde <=> (2S,4S)-4-Hydroxy-2,3,4,5-tetrahydrodipicolinate. L-Aspartate 4-semialdehyde + Pyruvate <=> (2S,4S)-4-Hydroxy-2,3,4,5-tetrahydrodipicolinate + H2O (R10147, EC 4.3.3.7). Catalysed by 4-hydroxy-tetrahydrodipicolinate synthase: dapA (M8233_03310).
- L-2,4-Diaminobutanoate <=> 1,3-Diaminopropane. L-2,4-Diaminobutanoate <=> 1,3-Diaminopropane + CO2 (R07650, EC 4.1.1.86). Catalysed by L-2,4-diaminobutyrate decarboxylase: M8233_04990.
- 3-Hydroxypimeloyl-CoA <=> 3-Oxopimeloyl-CoA. 3-Hydroxypimeloyl-CoA + NAD+ <=> 3-Oxopimeloyl-CoA + NADH + H+ (R05305, EC 1.1.1.35). Catalysed by 3-hydroxyacyl-CoA dehydrogenase / enoyl-CoA hydratase / 3-hydroxybutyryl-CoA epimerase: M8233_09860.
- 3-Oxopimeloyl-CoA <=> Glutaryl-CoA. 3-Oxopimeloyl-CoA + CoA <=> Glutaryl-CoA + Acetyl-CoA (R05586, EC 2.3.1.16). Catalysed by acetyl-CoA acyltransferase: M8233_09270.
- Ammonia <=> L-Glutamine. ATP + L-Glutamate + Ammonia <=> ADP + Orthophosphate + L-Glutamine (R00253, EC 6.3.1.2). Catalysed by glutamine synthetase: glnA (M8233_06425), glnA (M8233_06440).
- Acrylic acid <=> Acrylamide. Acrylic acid + Ammonia <=> Acrylamide + H2O (R05551, EC 3.5.1.4). Catalysed by amidase: M8233_00275.
- O-Succinyl-L-homoserine + Hydrogen sulfide <=> L-Homocysteine + Succinate (R01288, EC 2.5.1.48). Catalysed by cystathionine gamma-synthase: M8233_08415, M8233_10075.
- Hydrogen sulfide <=> Polysulfide. n Hydrogen sulfide + n Quinone <=> Polysulfide + n Hydroquinone (R10152, EC 1.8.5.4). Catalysed by sulfide:quinone oxidoreductase: M8233_09410.
- 3-Oxoadipate <=> 3-Oxoadipyl-CoA. Succinyl-CoA + 3-Oxoadipate <=> Succinate + 3-Oxoadipyl-CoA (R02990, EC 2.8.3.6). Catalysed by 3-oxoadipate CoA-transferase, alpha subunit: M8233_09595; 3-oxoadipate CoA-transferase, beta subunit: M8233_09590.
- Thiosulfate <=> Sulfite. Thiosulfate + Cyanide ion <=> Sulfite + Thiocyanate (R01931, EC 2.8.1.1). Catalysed by thiosulfate/3-mercaptopyruvate sulfurtransferase: M8233_03635, M8233_04960.
- D-Glucose 1-phosphate <=> UDP-glucose. UTP + D-Glucose 1-phosphate <=> Diphosphate + UDP-glucose (R00289, EC 2.7.7.9). Catalysed by UTP--glucose-1-phosphate uridylyltransferase: galU (M8233_04170).
- UDP-glucose <=> UDP-glucuronate. UDP-glucose + H2O + 2 NAD+ <=> UDP-glucuronate + 2 NADH + 2 H+ (R00286, EC 1.1.1.22). Catalysed by UDPglucose 6-dehydrogenase: M8233_04095.
- O-Phospho-L-serine <=> L-Serine. O-Phospho-L-serine + H2O <=> L-Serine + Orthophosphate (R00582, EC 3.1.3.3). Catalysed by phosphoserine phosphatase: serB (M8233_05490).
- Ethanol <=> Acetaldehyde. Ethanol + NAD+ <=> Acetaldehyde + NADH + H+ (R00754, EC 1.1.1.1). Catalysed by alcohol dehydrogenase, propanol-preferring: adhP (M8233_10280).
- D-Fructose 1-phosphate <=> Glycerone phosphate. D-Fructose 1-phosphate <=> Glycerone phosphate + D-Glyceraldehyde (R02568, EC 4.1.2.13). Catalysed by fructose-bisphosphate aldolase, class I: M8233_02975; fructose-bisphosphate aldolase, class II: fbaA.
- alpha-D-Glucose <=> beta-D-Glucose (R01602, EC 5.1.3.3). Catalysed by aldose 1-epimerase: M8233_02295.
- beta-D-Glucose <=> beta-D-Glucose 6-phosphate. Polyphosphate + beta-D-Glucose <=> Polyphosphate + beta-D-Glucose 6-phosphate (R02187, EC 2.7.1.63). Catalysed by polyphosphate glucokinase: M8233_06460.
- alpha-D-Glucose <=> alpha-D-Glucose 6-phosphate. Polyphosphate + alpha-D-Glucose <=> Polyphosphate + alpha-D-Glucose 6-phosphate (R02189, EC 2.7.1.63). Catalysed by polyphosphate glucokinase: M8233_06460.
- D-Glucose 1-phosphate <=> alpha-D-Glucose 6-phosphate (R00959, EC 5.4.2.2). Catalysed by phosphoglucomutase: pgm (M8233_00250).
- L-Homoserine <=> O-Phospho-L-homoserine. ATP + L-Homoserine <=> ADP + O-Phospho-L-homoserine (R01771, EC 2.7.1.39). Catalysed by homoserine kinase: thrB (M8233_03750).
- O-Phospho-L-homoserine <=> L-Threonine. O-Phospho-L-homoserine + H2O <=> L-Threonine + Orthophosphate (R01466, EC 4.2.3.1). Catalysed by threonine synthase: thrC (M8233_03745).
- L-Threonine <=> Glycine. L-Threonine <=> Glycine + Acetaldehyde (R00751, EC 4.1.2.48). Catalysed by threonine aldolase: M8233_00220.
- L-Homoserine <=> L-Aspartate 4-semialdehyde. L-Homoserine + NAD+ <=> L-Aspartate 4-semialdehyde + NADH + H+ (R01773, EC 1.1.1.3). Catalysed by homoserine dehydrogenase: M8233_03740.
- L-Homoserine <=> L-Aspartate 4-semialdehyde. L-Homoserine + NADP+ <=> L-Aspartate 4-semialdehyde + NADPH + H+ (R01775, EC 1.1.1.3). Catalysed by homoserine dehydrogenase: M8233_03740.
- L-Homoserine <=> O-Succinyl-L-homoserine. Succinyl-CoA + L-Homoserine <=> CoA + O-Succinyl-L-homoserine (R01777, EC 2.3.1.46). Catalysed by homoserine O-acetyltransferase/O-succinyltransferase: M8233_02830.
- (S)-Lactate <=> Pyruvate. (S)-Lactate + NAD+ <=> Pyruvate + NADH + H+ (R00703, EC 1.1.1.27). Catalysed by L-lactate dehydrogenase: M8233_10315.
- N-Succinyl-LL-2,6-diaminoheptanedioate <=> LL-2,6-Diaminoheptanedioate. N-Succinyl-LL-2,6-diaminoheptanedioate + H2O <=> Succinate + LL-2,6-Diaminoheptanedioate (R02734, EC 3.5.1.18). Catalysed by succinyl-diaminopimelate desuccinylase: dapE (M8233_07390).
- LL-2,6-Diaminoheptanedioate <=> meso-2,6-Diaminoheptanedioate (R02735, EC 5.1.1.7). Catalysed by diaminopimelate epimerase: dapF (M8233_03370).
- meso-2,6-Diaminoheptanedioate <=> L-Lysine. meso-2,6-Diaminoheptanedioate <=> L-Lysine + CO2 (R00451, EC 4.1.1.20). Catalysed by diaminopimelate decarboxylase: lysA (M8233_03735).
- D-Allose 6-phosphate <=> D-Allulose 6-phosphate (R09030, EC 5.3.1.6). Catalysed by ribose 5-phosphate isomerase B: M8233_04575.
- 7-Methyl-3-oxo-6-octenoyl-CoA <=> 5-Methylhex-4-enoyl-CoA + Acetyl-CoA. 7-Methyl-3-oxo-6-octenoyl-CoA + CoA <=> 5-Methylhex-4-enoyl-CoA + Acetyl-CoA (R08091, EC 2.3.1.16). Catalysed by acetyl-CoA acyltransferase: M8233_09270.
- (2E)-5-Methylhexa-2,4-dienoyl-CoA <=> 3-Hydroxy-5-methylhex-4-enoyl-CoA. (2E)-5-Methylhexa-2,4-dienoyl-CoA + H2O <=> 3-Hydroxy-5-methylhex-4-enoyl-CoA (R08093, EC 4.2.1.17). Catalysed by enoyl-CoA hydratase: M8233_01220; 3-hydroxyacyl-CoA dehydrogenase / enoyl-CoA hydratase / 3-hydroxybutyryl-CoA epimerase: M8233_09860.
- 3-Hydroxy-5-methylhex-4-enoyl-CoA <=> 5-Methyl-3-oxo-4-hexenoyl-CoA. 3-Hydroxy-5-methylhex-4-enoyl-CoA + NAD+ <=> 5-Methyl-3-oxo-4-hexenoyl-CoA + NADH + H+ (R08094, EC 1.1.1.35). Catalysed by 3-hydroxyacyl-CoA dehydrogenase / enoyl-CoA hydratase / 3-hydroxybutyryl-CoA epimerase: M8233_09860.
- 5-Methyl-3-oxo-4-hexenoyl-CoA <=> 3-Methylcrotonyl-CoA. 5-Methyl-3-oxo-4-hexenoyl-CoA + CoA <=> 3-Methylcrotonyl-CoA + Acetyl-CoA (R08095, EC 2.3.1.16). Catalysed by acetyl-CoA acyltransferase: M8233_09270.
- O-Phospho-L-serine <=> 3-Phosphonooxypyruvate. O-Phospho-L-serine + 2-Oxoglutarate <=> 3-Phosphonooxypyruvate + L-Glutamate (R04173, EC 2.6.1.52). Catalysed by phosphoserine aminotransferase: serC (M8233_01850).
- 2,3,4,5-Tetrahydrodipicolinate <=> (2S,4S)-4-Hydroxy-2,3,4,5-tetrahydrodipicolinate. 2,3,4,5-Tetrahydrodipicolinate + NAD+ + H2O <=> (2S,4S)-4-Hydroxy-2,3,4,5-tetrahydrodipicolinate + NADH + H+ (R04198, EC 1.17.1.8). Catalysed by 4-hydroxy-tetrahydrodipicolinate reductase: dapB (M8233_03295).
- 2,3,4,5-Tetrahydrodipicolinate <=> (2S,4S)-4-Hydroxy-2,3,4,5-tetrahydrodipicolinate. 2,3,4,5-Tetrahydrodipicolinate + NADP+ + H2O <=> (2S,4S)-4-Hydroxy-2,3,4,5-tetrahydrodipicolinate + NADPH + H+ (R04199, EC 1.17.1.8). Catalysed by 4-hydroxy-tetrahydrodipicolinate reductase: dapB.
- Protoanemonin <=> cis-Acetylacrylate. Protoanemonin + H2O <=> cis-Acetylacrylate (R05510, EC 3.1.1.45). Catalysed by carboxymethylenebutenolidase: M8233_00170.
- 2,3,4,5-Tetrahydrodipicolinate <=> N-Succinyl-2-L-amino-6-oxoheptanedioate. Succinyl-CoA + 2,3,4,5-Tetrahydrodipicolinate + H2O <=> CoA + N-Succinyl-2-L-amino-6-oxoheptanedioate (R04365, EC 2.3.1.117). Catalysed by 2,3,4,5-tetrahydropyridine-2,6-dicarboxylate N-succinyltransferase: dapD (M8233_07395).
- N-Succinyl-LL-2,6-diaminoheptanedioate <=> N-Succinyl-2-L-amino-6-oxoheptanedioate. N-Succinyl-LL-2,6-diaminoheptanedioate + 2-Oxoglutarate <=> N-Succinyl-2-L-amino-6-oxoheptanedioate + L-Glutamate (R04475, EC 2.6.1.17). Catalysed by acetylornithine/N-succinyldiaminopimelate aminotransferase: M8233_06895; N-succinyldiaminopimelate aminotransferase: M8233_04160.
- cis-4-Carboxymethylenebut-2-en-4-olide <=> 2-Maleylacetate. cis-4-Carboxymethylenebut-2-en-4-olide + H2O <=> 2-Maleylacetate (R03893, EC 3.1.1.45). Catalysed by carboxymethylenebutenolidase: M8233_00170.
- Chloroacetaldehyde <=> Chloroacetic acid. Chloroacetaldehyde + NAD+ + H2O <=> Chloroacetic acid + NADH + H+ (R05286, EC 1.2.1.3). Catalysed by aldehyde dehydrogenase (NAD+): M8233_00245.
- trans-3-Chloro-2-propene-1-ol <=> trans-3-Chloroallyl aldehyde. trans-3-Chloro-2-propene-1-ol + NAD+ <=> trans-3-Chloroallyl aldehyde + NADH + H+ (R05233, EC 1.1.1.1). Catalysed by alcohol dehydrogenase, propanol-preferring: adhP.
- trans-3-Chloroallyl aldehyde <=> trans-3-Chloroacrylic acid. trans-3-Chloroallyl aldehyde + H2O <=> trans-3-Chloroacrylic acid + 2 H+ (R05237, EC 1.2.1.3). Catalysed by aldehyde dehydrogenase (NAD+): M8233_00245.
- cis-3-Chloro-2-propene-1-ol <=> cis-3-Chloroallyl aldehyde. cis-3-Chloro-2-propene-1-ol + NAD+ <=> cis-3-Chloroallyl aldehyde + NADH + H+ (R05234, EC 1.1.1.1). Catalysed by alcohol dehydrogenase, propanol-preferring: adhP.
- cis-3-Chloroallyl aldehyde <=> cis-3-Chloroacrylic acid. cis-3-Chloroallyl aldehyde + H2O <=> cis-3-Chloroacrylic acid + 2 H+ (R05238, EC 1.2.1.3). Catalysed by aldehyde dehydrogenase (NAD+): M8233_00245.
- Benzoylacetyl-CoA <=> Benzoyl-CoA. Benzoylacetyl-CoA + CoA <=> Benzoyl-CoA + Acetyl-CoA (R05506, EC 2.3.1.16). Catalysed by acetyl-CoA acyltransferase: M8233_09270.
- Phenylpropanoate <=> cis-3-(Carboxy-ethyl)-3,5-cyclo-hexadiene-1,2-diol. Phenylpropanoate + Oxygen + NADH + H+ <=> cis-3-(Carboxy-ethyl)-3,5-cyclo-hexadiene-1,2-diol + NAD+ (R06782, EC 1.14.12.19). Catalysed by 3-phenylpropionate/trans-cinnamate dioxygenase ferredoxin reductase component: M8233_09575.
- cis-2-Chloro-4-carboxymethylenebut-2-en-1,4-olide <=> 2-Chloromaleylacetate. cis-2-Chloro-4-carboxymethylenebut-2-en-1,4-olide + H2O <=> 2-Chloromaleylacetate (R05511, EC 3.1.1.45). Catalysed by carboxymethylenebutenolidase: M8233_00170.
- trans-4-Carboxymethylenebut-2-en-4-olide <=> 2-Maleylacetate. trans-4-Carboxymethylenebut-2-en-4-olide + H2O <=> 2-Maleylacetate (R06838, EC 3.1.1.45). Catalysed by carboxymethylenebutenolidase: M8233_00170.
- Trimethylamine N-oxide <=> Trimethylamine. Trimethylamine + NADPH + H+ + Oxygen <=> Trimethylamine N-oxide + NADP+ + H2O (R05623, EC 1.14.13.148). Catalysed by trimethylamine monooxygenase: M8233_09610.
- 2,5-Dichloro-carboxymethylenebut-2-en-4-olide <=> 2,5-Dichloro-4-oxohex-2-enedioate. 2,5-Dichloro-carboxymethylenebut-2-en-4-olide + H2O <=> 2,5-Dichloro-4-oxohex-2-enedioate (R06835, EC 3.1.1.45). Catalysed by carboxymethylenebutenolidase: M8233_00170.
- 1-Hydroxymethylnaphthalene <=> 1-Naphthaldehyde. 1-Hydroxymethylnaphthalene + NAD+ <=> 1-Naphthaldehyde + NADH + H+ (R06917, EC 1.1.1.1). Catalysed by alcohol dehydrogenase, propanol-preferring: adhP.
- (2-Naphthyl)methanol <=> 2-Naphthaldehyde. (2-Naphthyl)methanol + NAD+ <=> 2-Naphthaldehyde + NADH + H+ (R06927, EC 1.1.1.1). Catalysed by alcohol dehydrogenase, propanol-preferring: adhP.
- 2-Phenylacetamide <=> Phenylacetic acid. 2-Phenylacetamide + H2O <=> Phenylacetic acid + Ammonia (R02540, EC 3.5.1.4). Catalysed by amidase: M8233_00275.
- Benzamide <=> Benzoate. Benzamide + H2O <=> Benzoate + Ammonia (R05590, EC 3.5.1.4). Catalysed by amidase: M8233_00275.
- 5-Fluoromuconolactone <=> 2-Maleylacetate. 5-Fluoromuconolactone + H2O <=> 2-Maleylacetate + Hydrofluoric acid (R08120, EC 3.1.1.45). Catalysed by carboxymethylenebutenolidase: M8233_00170.
- 4-Fluoromuconolactone <=> 2-Maleylacetate. 4-Fluoromuconolactone + H2O <=> 2-Maleylacetate + Hydrofluoric acid (R08121, EC 3.1.1.45). Catalysed by carboxymethylenebutenolidase: M8233_00170.
- 2,3,5-Trichlorodienelactone <=> 2,3,5-Trichloromaleylacetate. 2,3,5-Trichlorodienelactone + H2O <=> 2,3,5-Trichloromaleylacetate (R09136, EC 3.1.1.45). Catalysed by carboxymethylenebutenolidase: M8233_00170.
- 3-Chloro-2-methyldienelactone <=> 3-Chloro-2-methylmaleylacetate. 3-Chloro-2-methyldienelactone + H2O <=> 3-Chloro-2-methylmaleylacetate (R09220, EC 3.1.1.45). Catalysed by carboxymethylenebutenolidase: M8233_00170.
- 2-Chloro-5-methyl-cis-dienelactone <=> 2-Chloro-5-methylmaleylacetate. 2-Chloro-5-methyl-cis-dienelactone + H2O <=> 2-Chloro-5-methylmaleylacetate (R09222, EC 3.1.1.45). Catalysed by carboxymethylenebutenolidase: M8233_00170.
- Methanesulfonic acid <=> Sulfite. Methanesulfonic acid + Reduced FMN + Oxygen <=> FMN + Sulfite + H2O + Formaldehyde (R10206, EC 1.14.14.34, 1.14.14.5). Catalysed by FMN reductase: M8233_03445.
- 3,24-Dioxocholest-4-en-26-oyl-CoA <=> 3-Oxochol-4-en-24-oyl-CoA. 3,24-Dioxocholest-4-en-26-oyl-CoA + CoA <=> 3-Oxochol-4-en-24-oyl-CoA + Propanoyl-CoA (R13467, EC 2.3.1.16). Catalysed by acetyl-CoA acyltransferase: M8233_09270.
- 3,22-Dioxochol-4-en-24-oyl-CoA <=> 3-Oxopregnene-20-carboxyl-CoA. 3,22-Dioxochol-4-en-24-oyl-CoA + CoA <=> 3-Oxopregnene-20-carboxyl-CoA + Acetyl-CoA (R13471, EC 2.3.1.16). Catalysed by acetyl-CoA acyltransferase: M8233_09270.
- 3-[(3aS,4S,5R,7aS)-5-Hydroxy-7a-methyl-1-oxooctahydro-1H-inden-4-yl]-3-oxopropanoyl-CoA <=> (3aS,4S,5R,7aS)-5-Hydroxy-7a-methyl-1-oxooctahydro-1H-indene-4-carboxyl-CoA + Acetyl-CoA. 3-[(3aS,4S,5R,7aS)-5-Hydroxy-7a-methyl-1-oxooctahydro-1H-inden-4-yl]-3-oxopropanoyl-CoA + CoA <=> (3aS,4S,5R,7aS)-5-Hydroxy-7a-methyl-1-oxooctahydro-1H-indene-4-carboxyl-CoA + Acetyl-CoA (R13479, EC 2.3.1.16). Catalysed by acetyl-CoA acyltransferase: M8233_09270.
- 9-Carboxy-6-methyl-3,7-dioxononanoyl-CoA <=> 7-Carboxy-4-methyl-5-oxoheptanoyl-CoA. 9-Carboxy-6-methyl-3,7-dioxononanoyl-CoA + CoA <=> 7-Carboxy-4-methyl-5-oxoheptanoyl-CoA + Acetyl-CoA (R13483, EC 2.3.1.16). Catalysed by acetyl-CoA acyltransferase: M8233_09270.

Modules complete in this genome:
- Pentose phosphate pathway, non-oxidative phase, fructose-6P => ribose-5P (M00007)
- Phosphate acetyltransferase-acetate kinase pathway, acetyl-CoA => acetate (M00579)
- Methylcitrate cycle (M00982)
